Pathway: Nitrogen cycle - Streptomyces cavourensis
KEGG pathway scav01310
Organism: Streptomyces cavourensis (Prokaryotes > Bacteria > Actinomycetota > Streptomyces)
Derived from the reference map by orthology, which does not show that the pathway is active here.
Class: Pathway map

Assimilatory nitrate reduction, nitrate => ammonia (module M00531, partly present):
1. Nitrate => Nitrite. Nitrite + Acceptor + H2O <=> Nitrate + Reduced acceptor (R00798, EC 1.7.99.-). Catalysed by assimilatory nitrate reductase electron transfer subunit: CVT27_32095; assimilatory nitrate reductase catalytic subunit: CVT27_12815, CVT27_32100.
2. Nitrite => Ammonia. Ammonia + 3 NAD+ + 2 H2O <=> Nitrite + 3 NADH + 3 H+ (R00787, EC 1.7.1.15). Catalysed by nitrite reductase (NADH) large subunit: CVT27_08940, CVT27_32090; nitrite reductase (NADH) small subunit: nirD (CVT27_08945).
